Tryptophan metabolism in Apilactobacillus kunkeei
Subsystem of KBase model GCF_001314945.1, a genome-scale metabolic model of Apilactobacillus kunkeei. It holds 3 reactions.
The model file names no subsystems; reactions are grouped by the subsystem or pathway that their identifiers have in BiGG, VMH, KEGG or MetaCyc, so a group may be only a fragment of its pathway.

1. L-Kynurenine hydrolase, EC 3.7.1.3
   L-Alanine + H+ + Anthranilate → H2O + L-Kynurenine  (cytosol)

2. N-Formyl-L-kynurenine amidohydrolase, EC 3.5.1.9
   Formate + H+ + L-Kynurenine → H2O + N-Formylkynurenine  (cytosol)

3. L-tryptophan:oxygen 2,3-oxidoreductase (decyclizing), EC 1.13.11.11, 1.13.11.52
   N-Formylkynurenine → O2 + L-Tryptophan  (cytosol)